One subsystem of 28129.60 (emmamglass/Bacterial_Pathogens_GENRE_Database), a genome-scale metabolic model of Prevotella denticola: 17 reactions and 33 genes.
The model file names no subsystems; reactions are grouped by the subsystem or pathway that their identifiers have in BiGG, VMH, KEGG or MetaCyc, so a group may be only a fragment of its pathway.
Identifiers like pdn:HMPREF9137_0421 are KEGG genes, often of other species, which seem to stand in for this genome's matching genes.

1. Maltose alpha-D-glucosylmutase, EC 5.4.99.16
   Maltose <=> TRHL  (cytosol)
   Genes: pdn:HMPREF9137_0421 or pdn:HMPREF9137_1000

2. Alpha,Alpha-Trehalase (Vacuolar), EC 3.2.1.28
   H2O + TRHL <=> 2 D-Glucose  (cytosol)
   Genes: pdn:HMPREF9137_0991

3. D-Glucoside glucohydrolase, EC 3.2.1.21
   D-Glucoside + H2O <=> ROH + D-Glucose  (cytosol)
   Genes: pary:A4V02_09075 or noa:BKM31_32915 or pdn:HMPREF9137_1998

4. Glycoside Hydrolase Family 77 Protein, Located In Cytosol, EC 2.4.1.25
   Maltose <=> D-Glucose + Amylose  (cytosol)
   Genes: pdn:HMPREF9137_0726

5. 1,4-alpha-D-Glucan:orthophosphate alpha-D-glucosyltransferase, EC 2.4.1.1
   Glucose-1-phosphate + Amylose <=> Phosphate + Starch  (cytosol)
   Genes: pdn:HMPREF9137_0724 or pdn:HMPREF9137_0726 or osp:Odosp_0296 or pdn:HMPREF9137_0463

6. alpha-maltose 1-phosphate:(1->4)-alpha-D-glucan 4-alpha-D-maltosyltransferase, EC 2.4.99.16
   4-O-alpha-D-glucopyranosyl-1-O-phosphonato-alpha-D-glucopyranose <=> Phosphate + 2 Amylose  (cytosol)
   Genes: dml:Dmul_22360 or pgn:PGN_1044

7. maltose glucohydrolase, EC 3.2.1.20
   H2O + Maltose <=> 2 ALPHA-D-GLUCOSE  (cytosol)
   Genes: pdn:HMPREF9137_0994 or bcac:CGC64_02485

8. R06088, EC 3.2.1.20, 3.2.1.26, 3.2.1.48
   H2O + Sucrose <=> FRUCTOSE + ALPHA-D-GLUCOSE  (cytosol)
   Genes: pdn:HMPREF9137_0994 or bcac:CGC64_02485 or pdn:HMPREF9137_0671

9. Hexokinase, EC 2.7.1.1, 2.7.1.4
   ATP + FRUCTOSE <=> ADP + H+ + 6-O-phosphonato-beta-D-fructofuranose  (cytosol)
   Genes: pdn:HMPREF9137_0674 or pdn:HMPREF9137_0678

10. UDP-glucose:glycogen 4-alpha-D-glucosyltransferase, EC 2.4.1.11, 2.4.1.12, 2.4.1.168
   UDP => UDP-glucose  (cytosol)
   Genes: pdn:HMPREF9137_1479 or pgo:FSB84_11040 or ahm:TL08_06635 or lpil:LIP_1278 or rca:Rcas_3648 or osp:Odosp_0296 or mez:Mtc_0543 or oca:OCAR_7080 or npl:FGF80_18295

11. Cellobiose Glucohydrolase, EC 3.2.1.21
   H2O + CELB <=> 2 beta-D-Glucose  (cytosol)
   Genes: pary:A4V02_09075 or noa:BKM31_32915 or pdn:HMPREF9137_1998

12. 1,4-alpha-D-glucan glucohydrolase, EC 3.2.1.21, 3.2.1.3
   H2O => beta-D-Glucose  (cytosol)
   Genes: pary:A4V02_09075 or noa:BKM31_32915 or pdn:HMPREF9137_1998

13. beta-D-Glucose 1-phosphate 1,6-phosphomutase, EC 5.4.2.6
   beta-D-Glucose 1-phosphate <=> beta-D-Glucose 6-phosphate  (cytosol)
   Genes: pdn:HMPREF9137_1697 or pdt:Prede_0647

14. Udp-Glucuronate Decarboxylase, EC 4.1.1.35
   UDPglucuronate + H+ => UDP-xylose + CO2  (cytosol)
   Genes: pdn:HMPREF9137_0806

15. D-xylose xylohydrolase, EC 3.2.1.37
   H2O => beta-D-Xylose  (cytosol)
   Genes: beba:BWI17_02655 or cgo:Corgl_1707 or ccb:Clocel_1431 or byl:A4V09_02040

16. Beta-1,3-Glucan Exo-Hydrolase, EC 3.2.1.3, 3.2.1.58, 3.2.1.59
   H2O => ALPHA-D-GLUCOSE  (cytosol)
   Genes: pdn:HMPREF9137_0675

17. Beta-Fructofuranosidase, EC 3.2.1.26
   6-Phosphosucrose + H2O <=> D-glucose-6-phosphate + D-Fructose  (cytosol)
   Genes: pdn:HMPREF9137_0671

Subsystem: Starch and sucrose metabolism